iST807 (jplfaria/play): Reactions with no subsystem
Organism: Methanosarcina acetivorans C2A
123 reactions and 128 genes.

- nadp + 23dhmb ⇌ h + 2h3moa + nadph in the cytoplasm. 2H3MOAOX, encoded by ilvC.
- coa + atp + 2mbr → amp + ppi + 2mbcoa in the cytoplasm. 2MBCOAS, encoded by MA_RS15265.
- nad + 2mop + h2o → mmal + nadh + 2 h in the cytoplasm. 2MOPRED, encoded by MA_RS15015.
- coa + atp + ppa ⇌ pi + ppcoa + adp in the cytoplasm. ACCOAL2r, encoded by MA_RS16560 and MA_RS18790.
- h2o + adocblhbi → h + adn + 5hbc_red in the cytoplasm. ADCBHBIR, no gene assigned.
- 2 h + 2 5hbc_red → 2 5hbc + h2 in the cytoplasm. 5HBCOX, no gene assigned.
- 5hbc + h2o + fdred + atp → pi + fdox + adp + 5hbc_red + h in the cytoplasm. 5HBCR, encoded by MA_RS00795 or MA_RS04425 or MA_RS22805.
- h2s + m5hbc ⇌ h + 5hbc_red + ch4s in the cytoplasm. MSS, encoded by MA_RS22925.
- h + 5hbc_red + mh4spt → h4spt + m5hbc in the cytoplasm. MTR_BYPASS, no gene assigned.
- fald + h4spt → mleneh4spt + h2o in the cytoplasm. FAE, encoded by fae.
- 6e-05 coa + 0.0009 accoa + 0.191 mfr(b) + 0.0204 nad + 0.00093 nadh + 0.243 ptrc + 0.00371 nadph + 0.00093 thf + 9e-05 f420-6 + 0.00929 amp + 0.00464 cob + 5e-05 f390a + 3e-05 succoa + 0.044 hspmd + 0.191 com + 0.00037 f420-2 + 0.00093 nadp + 0.044 adocblhbi + 0.00371 f420-4 + 0.219 h4spt + 0.00279 f420-5 + 0.00028 f420-3 + 1e-05 f420-7 + 0.019 f430 + 5e-05 f390g → trace_met in the cytoplasm. trace_met, no gene assigned.
- 0.63 protein_met + 0.24 rna_met + 44.1 atp + storage_met + 0.01 carb_met + 0.04 trace_met + 0.05 lipid_met + 0.04 dna_met + 44.1 h2o + osmolytes_met → 44.1 pi + biomass_met + 44.1 adp + 44.1 h in the cytoplasm. overall, no gene assigned.
- m5hbc + com → mcom + h + 5hbc_red in the cytoplasm. CM5HBCMT, no gene assigned.
- h + methylmercaptopropionate + 5hbc_red ⇌ m5hbc + mercaptopropionate in the cytoplasm. methylmercaptopropionate methyltransferase, encoded by (MA_RS21735 and MA_RS21745) or (MA_RS04475 or MA_RS22925 or MA_RS23765).
- 2 h2s + 2 fdox + 2 fe2 + btnp → 2 fdred + btnp-s2 + 4 h in the cytoplasm. BSPRR, no gene assigned.
- f420-2 + 4 fdred + hsfd + 5 h → f420-2h2 + 4 fdox + com + cob in the cytoplasm. HDR-2, encoded by (hdrA2 or hdrA) and (hdrB or hdrB) and (hdrC or hdrC) and MA_RS15050.
- h + lald-L + f420-2 ⇌ f420-2h2 + mthgxl in the cytoplasm. ALCD22 L f420, no gene assigned.
- f420-2h2 + mthgxl ⇌ acetol + h + f420-2 in the cytoplasm. ALR2 f420, encoded by MA_RS02210 or MA_RS11895 or MA_RS11905 or MA_RS14435.
- 3 f420-2 + 3 h2o + h + h2s ⇌ 3 f420-2h2 + so3 in the cytoplasm. SULR2, encoded by MA_RS17950 or MA_RS23575.
- o2 + 2 f420-2h2 → 2 h + 2 h2o + 2 f420-2 in the cytoplasm. F4H2O, encoded by MA_RS17645.
- h + so3 + pser-L → pi + Lcyst in the cytoplasm. LCYSTS, encoded by MA_RS17200.
- mthgxl + fdp ⇌ g3p + dkfp in the cytoplasm. 6 deoxy 5 ketofructose 1 phosphate synthase 2 (from fdp) (EC 2.2.1.11), encoded by MA_RS13900 or MA_RS20300.
- nadh + aspsa + h + dkfp → g3p + dohau + nad in the cytoplasm. DKFPASPL, encoded by MA_RS23960.
- g3p + 2 fdox + h2o → 3pg + 2 fdred + 3 h in the cytoplasm. DGLY3POX, encoded by MA_RS08900.
- 0.00048 3pg + 0.00048 g3p + 0.00011 nadp + 0.00159 g6p + 0.00143 coa + 0.00381 amp + 0.00032 e4p + 0.00206 fdp + 0.00238 adp + 0.00333 dhap + 0.00041 13dpg + 0.00127 f6p + 0.05873 ppi + 0.00063 accoa + 0.00111 pep + 0.00044 nadph + 0.00048 pyr + 0.93651 glycogen + 0.00032 2pg → storage_met in the cytoplasm. storage_met, no gene assigned.
- n2 + 8 fdred + 16 atp + 16 h2o → 16 pi + 8 fdox + 16 adp + 2 nh4 + h2 + 6 h in the cytoplasm. NIT n1p4, encoded by (anfK and anfG and anfD) or ((nifH or nifH or MA_RS08480 or MA_RS10570 or cfbC or nifH) and (MA_RS06305 or MA_RS06315 or MA_RS20335) and (MA_RS06300 or MA_RS06320 or MA_RS20340) and nifD and nifK and nifB and nifE and MA_RS20360 and (nifU or nifU)) or (vnfG and vnfD and vnfK and (MA_RS06340 or MA_RS08470) and (MA_RS06345 or MA_RS08475)).
- 2 fdox + co + h2o → co2 + 2 fdred + 2 h in the cytoplasm. CODH2, encoded by ((cdhA or cdhA or cdhA) and (acsC or acsC)) or (MA_RS17130 and (cooS or cooS)).
- 2 fdox + glyald + h2o → 2 fdred + glyc-R + 3 h in the cytoplasm. GLYALDOX, encoded by MA_RS15525 or MA_RS20810.
- g3p + dhap → 4-(hydroxymethyl)-2-furancarboxaldehyde phosphate + 2 h2o + pi in the cytoplasm. 4-(hydroxymethyl)-2-furancarboxaldehyde phosphate synthase, encoded by MA_RS23180.
- 4-(hydroxymethyl)-2-furancarboxaldehyde phosphate + ala-L ⇌ 5-(aminomethyl)-3-furanmethanol phosphate + pyr in the cytoplasm. 4-(hydroxymethyl)-2-furancarboxaldehyde phosphate:alanine aminotransferase, encoded by MA_RS03340.
- 5-(aminomethyl)-3-furanmethanol phosphate + atp → pi + adp + 5-(aminomethyl)-3-furanmethanol diphosphate in the cytoplasm. 4-(hydroxymethyl)-2furancarboxaldehyde phosphate transaminase, encoded by MA_RS07645.
- 5-(aminomethyl)-3-furanmethanol diphosphate + gamma-glutamyltyramine → 2mafr + h + ppi in the cytoplasm. MFRS5, encoded by MA_RS07650.
- 2mafr + tym → pi + aepmamfr in the cytoplasm. MFRS8, no gene assigned.
- aepmamfr + glu-L → 4gaepmamfr + h2o in the cytoplasm. MFRS9, no gene assigned.
- 4gaepmamfr + glu-L → h2o + 4ggaepmamfr in the cytoplasm. MFRS10, no gene assigned.
- glu-L + 4ggaepmamfr → 4gggaepmamfr + h2o in the cytoplasm. MFRS11, no gene assigned.
- 4gggaepmamfr + glu-L → mfr(b) + h2o in the cytoplasm. MFRBS, no gene assigned.
- he2thpp + pyr → thmpp + alac-S in the cytoplasm. ALACCBX, encoded by MA_RS07040 and MA_RS10205.
- he2thpp + 2obut ⇌ 2ahbut + thmpp in the cytoplasm. 2OBUTHE2THPPTRX, encoded by MA_RS07040 and MA_RS10205.
- h + pyr + thmpp → he2thpp + co2 in the cytoplasm. PYRTHMPPTRX, encoded by (MA_RS07040 or MA_RS10205 or MA_RS19755) and ilvN.
- thmmp + atp ⇌ adp + thmpp in the cytoplasm. TMPKr, encoded by thiL.
- h + pyr + fald → co2 + acetol in the cytoplasm. PYRFALDC, encoded by ilvN and MA_RS19755.
- accoa + pyr + h2o → coa + r2mmal + h in the cytoplasm. R2MMALSYN, encoded by MA_RS19760.
- g6p + g3p ⇌ e4p + xu5p_D in the cytoplasm. TKT, no gene assigned.
- xu5p_D (xu5p_D_c) ⇌ xu5p_D (xu5p_D_e_c) in the cytoplasm. XU5Ptr, no gene assigned.
- mthgxl + f1p ⇌ gald + dkfp in the cytoplasm. DKFPS3, encoded by MA_RS13900 or MA_RS20300.
- dcamp ⇌ fum + amp in the cytoplasm. ADSL1, encoded by purB.
- 25aics ⇌ aicar + fum in the cytoplasm. ADSL2, encoded by purB.
- aicar + for + atp → pi + fprica + adp in the cytoplasm. ATPFORTRX, encoded by MA_RS01105 or MA_RS19220.
- h + glyald + nadph → glyc + nadp in the cytoplasm. ALCD19x, encoded by MA_RS13700.
- 2ppoh + nad ⇌ h + acetone + nadh in the cytoplasm. ALCD20x, encoded by MA_RS13700.
- nad + asp-L → h + iasp + nadh in the cytoplasm. ASPO2x, encoded by MA_RS04980.
- h + 2c25dho → co2 + 5odhf2a in the cytoplasm. 4 carboxymuconolactone decarboxylase (EC 4.1.1.44), encoded by MA_RS02150 or MA_RS12840.
- co + h2o → h + for in the cytoplasm. CODH2_SIDERXN, encoded by (acsC or acsC) and (cdhA or cdhA or cdhA).
- mh4spt + coa + co → accoa + h4spt in the cytoplasm. CODH3, encoded by (cdhD or cdhD) and (cdhC or cdhC) and (cdhB or cdhB).
- 2 accoa ⇌ coa + aacoa in the cytoplasm. ACACT1, encoded by MA_RS21100.
- accoa + h2o + aacoa → coa + h + hmgcoa in the cytoplasm. HMGCOASi, encoded by MA_RS21095.
- 2 nadph + 2 h + hmgcoa ⇌ coa + mev-R + 2 nadp in the cytoplasm. HMGCOARi, encoded by hmgA.
- ribflv + ctp → h + cdp + fmn in the cytoplasm. CTPRIBFLVTX, encoded by MA_RS02875.
- ctp + dcmp ⇌ dcdp + cdp in the cytoplasm. CYTK5, encoded by cmk.
- h + fmn + ctp → ppi + fcd in the cytoplasm. FMNAT CTP, encoded by MA_RS09475.
- fmn + h + gtp → ppi + fgd in the cytoplasm. FMNAT GTP, encoded by MA_RS09475.
- acser + h2s ⇌ ac + cys-L + h in the cytoplasm. CYSSr, encoded by cysK.
- dann + co2 + atp → pi + dtbt + adp + 3 h in the cytoplasm. DBTSr, no gene assigned.
- glyald + nad + h2o → nadh + glyc-R + 2 h in the cytoplasm. DGLYOX, encoded by MA_RS15015.
- nad + thdp ⇌ 23dhdp + h + nadh in the cytoplasm. DHDPRx, encoded by dapB.
- 3dhq + nh4 → h2o + 4adhq in the cytoplasm. DHQAT, no gene assigned.
- 4adhq → h + 4adhs + h2o in the cytoplasm. 4DHSS, no gene assigned.
- 2 h + nadh + 4adhs → 4as + nad in the cytoplasm. 4DHSD, no gene assigned.
- 4as → 4das + h2o in the cytoplasm. 4ASD, no gene assigned.
- 4das → h + h2o + 4abz in the cytoplasm. ADCL2, no gene assigned.
- 3dhq → h2o + 3dhsk in the cytoplasm. DHQD, encoded by aroD.
- glu5sa → h + 1pyr5c + h2o in the cytoplasm. G5SADr, no gene assigned.
- nadp + pro-L ⇌ 2 h + 1pyr5c + nadph in the cytoplasm. P5CRy, encoded by pylD or proC.
- udpgal → galactan + h + udp in the cytoplasm. GALTNS, no gene assigned.
- 1.6 polyglcur + 2.49 polyacgal + 1.27 glycogen + 0.06 galactan → carb_met in the cytoplasm. carb_met, no gene assigned.
- nad + dhlpro → h + nadh + lpro in the cytoplasm. GCC, encoded by MA_RS08565.
- 3 h + 3 nadph + ggdp → 3 nadp + phydp in the cytoplasm. GGDPRED, encoded by MA_RS07705 and MA1485.
- adp + glc-D → g6p + h + amp in the cytoplasm. GK adp, encoded by MA_RS18600 or pfkC.
- gtp + 3 h2o → 2 h + fapy + 2 pi in the cytoplasm. GTPCHIII, no gene assigned.
- fapy + h2o → h + 25dhpp + for in the cytoplasm. FAPH, no gene assigned.
- gtp + h2o → ppi + for + dhp23cp in the cytoplasm. GTPCHIV, encoded by mptA.
- lald-L + nad + h2o → lac-L + nadh + 2 h in the cytoplasm. LCAD, encoded by MA_RS15015 or MA_RS21325.
- nicrnt + ppi ⇌ h + nac + prpp in the cytoplasm. NAPRTr, encoded by pncB.
- h2o + prpp → h + pi + r15bp in the cytoplasm. PRPPP (EC 3.6.1), encoded by MA_RS14970.
- r15bp ⇌ rb15bp in the cytoplasm. RBPI (EC 5.3.1.29), encoded by MA_RS14970.
- carn + h2o ⇌ h + ala-B + his-L in the cytoplasm. NBAHH, encoded by MA_RS13815.
- ala-B + akg ⇌ glu-L + msa in the cytoplasm. APAT2, encoded by MA_RS15010.
- thdp + h2o + glu-L → akg + 26dap-LL in the cytoplasm. DAPNH4T, encoded by MA_RS08890.
- akg + nh4 + nadph + h → nadp + glu-L + h2o in the cytoplasm. GLUDyi, encoded by MA_RS16565.
- tym + atp + glu-L → pi + adp + gamma-glutamyltyramine + h in the cytoplasm. MFRS3, encoded by MA_RS07655.
- ppant-R + ala-B + atp → amp + ppi + 4ppan + h in the cytoplasm. PPTS, encoded by MA_RS06635.
- h + 4abut + his-L → hcarn + h2o in the cytoplasm. HCARNHYD, encoded by MA_RS13815.
- h + atp + nicrnt → dnad + ppi in the cytoplasm. NNAT, encoded by MA_RS19440.
- adp + f6p → h + fdp + amp in the cytoplasm. PFK adp, encoded by pfkC.
- fdp + h2o → pi + f1p in the cytoplasm. FBP2, no gene assigned.
- uacgam → h + polyacgal + udp in the cytoplasm. PGAMS, no gene assigned.
- udpglcur → h + polyglcur + udp in the cytoplasm. PGLCURS, no gene assigned.
- 5pmev + h → ipp + co2 + h2o in the cytoplasm. PMVD, encoded by MA_RS03160.
- ipp + atp → ipdp + adp in the cytoplasm. IPPK, encoded by MA_RS03170.
- h2o + ipdp ⇌ m3hdp in the cytoplasm. IPDPH, encoded by MA_RS00670.
- ipdp + hepdp → ppi + octdp in the cytoplasm. OCTDPSYN, encoded by MA_RS21655.
- atp + pant-R → h + ppant-R + adp in the cytoplasm. POK, encoded by MA_RS06635.
- 2 h + dscl → 2 co2 + ddcdscl in the cytoplasm. PRE2DC, no gene assigned.
- ddcdscl + fe2 + 3 nad → 2 ac + 2 co2 + pheme + 3 nadh + 4 h in the cytoplasm. PHEMES, no gene assigned.
- prfp ⇌ prlp in the cytoplasm. PRMICIi, encoded by hisA or MA_RS23175.
- thr-L + atp → h + adp + thrp in the cytoplasm. THRPS, no gene assigned.
- 0.59 dttp + 0.58 datp + 0.44 dgtp + 0.44 dctp → dna_met + 2.05 ppi in the cytoplasm. dna_met, no gene assigned.
- 0.214 3hdpgpg + 0.244 3hdpgps + 0.148 gdpgpi + 0.287 3hdpgpi + 0.005 dpgpe + 0.005 dpgpg + 0.027 dpgpi + 0.057 3hdpgpe + 0.011 dpgps → lipid_met in the cytoplasm. lipid_met, no gene assigned.
- 0.5 gtp + 0.6 utp + 0.42 ctp + 0.48 atp → rna_met + 2 ppi in the cytoplasm. rna_met, no gene assigned.
- lys-L → 3-methyl-D-ornithine in the cytoplasm. PYLB, encoded by pylB.
- 3-methyl-D-ornithine + atp + lys-L → pi + adp + 3-methylornithinyl-N6-lysine in the cytoplasm. PYLC, encoded by pylC.
- 3-methylornithinyl-N6-lysine → 2 h + nh4 + h2o + pyrrolysine in the cytoplasm. PYLD, encoded by pylD.
- pyrrolysine + atp + trnapyl → amp + pyltrna + ppi in the cytoplasm. PYLTRS, encoded by pylS.
- 0.62 sertrna + 0.0808 pyltrna + 0.4 argtrna + 0.33 tyrtrna + 0.11 cystrna + 0.23 glntrna + 0.09 trptrna + 0.4 phetrna + 0.15 histrna + 0.62 valtrna + 0.21 mettrna + 0.85 leutrna + 0.49 thrtrna + 0.36 protrna + 0.4 asntrna + 0.59 lystrna + 0.48 asptrna + 0.71 glutrna + 0.65 glytrna + 0.62 alatrna + 0.66 iletrna → 0.62 trnaala + 0.4 trnaasn + 0.11 trnacys + 0.23 trnagln + 0.71 trnaglu + 0.65 trnagly + 0.15 trnahis + 0.59 trnalys + 0.66 trnaile + 0.85 trnaleu + 0.62 trnaval + 0.4 trnaarg + 0.36 trnapro + 0.21 trnamet + 0.62 trnaser + 0.49 trnathr + protein_met + 0.09 trnatrp + 0.33 trnatyr + 0.4 trnaphe + 0.0808 trnapyl + 0.48 trnaasp in the cytoplasm. protein_met, no gene assigned.
- trnaasn + asp-L + atp → amp + asntrna(asp) + ppi in the cytoplasm. ASNTRS2-1, encoded by aspS.
- asntrna(asp) + gln-L + atp + h2o → pi + asntrna + adp + glu-L + h in the cytoplasm. ASNTRS2-2, encoded by gatC and gatA and gatB.
- pser-L + atp + trnacys → amp + cystrna(pser) + ppi in the cytoplasm. SepRS, encoded by sepS.
- h2s + plp + cystrna(pser) → pi + cystrna + pydx5p in the cytoplasm. Sep-tRNA:Cys-tRNA synthase, encoded by pscS.
- pydx5p ⇌ plp in the cytoplasm. plp for SEPCYSS, no gene assigned.
- ⇌. ASPTL, encoded by MA_RS09480 or MA_RS09485.
- 0.0038 ca2 + 0.0011 ni2 + 0.163 mg2 + 0.001 cobalt2 + 1.11 nabl + 0.017 na1 + 0.4 k + 0.0035 fe2 + 0.011 zn2 → osmolytes_met in the cytoplasm. osmolytes_met, no gene assigned.
- dmpp + frdp → gldp + ppi in the cytoplasm. FPPDMPPT, encoded by MA_RS09525.

Genes: ilvC, MA_RS15265, MA_RS15015, MA_RS07040, MA_RS10205, MA_RS00795, MA_RS04425, MA_RS22805, MA_RS21100, MA_RS16560, MA_RS18790, purB, MA_RS13700, MA_RS02210, MA_RS11895, MA_RS11905, MA_RS14435, MA_RS15010, aspS, gatC, gatA, gatB, MA_RS04980, MA_RS01105, MA_RS19220, MA_RS02150, MA_RS12840, cdhA, acsC, MA_RS17130, cooS, cdhD, cdhC, cdhB, MA_RS02875, cysK, cmk, MA_RS08890, MA_RS08900, dapB, aroD, MA_RS23960, MA_RS13900, MA_RS20300, MA_RS17645, fae, MA_RS09475, MA_RS08565, MA_RS07705, MA1485, MA_RS18600, pfkC, MA_RS16565, MA_RS15525, MA_RS20810, mptA, MA_RS13815, hdrA2, hdrA, hdrB, hdrC, MA_RS15050, hmgA, MA_RS21095, MA_RS00670, MA_RS03170, MA_RS21325, MA_RS17200, MA_RS22925, pncB, anfK, anfG, anfD, nifH, MA_RS08480, MA_RS10570, cfbC, MA_RS06305, MA_RS06315, MA_RS20335, MA_RS06300, MA_RS06320, MA_RS20340, nifD, nifK, nifB, nifE, MA_RS20360, nifU, vnfG, vnfD, vnfK, MA_RS06340, MA_RS08470, MA_RS06345, MA_RS08475, MA_RS19440, MA_RS21655, pylD, proC, MA_RS03160, MA_RS06635, hisA, MA_RS23175, MA_RS14970, ilvN, MA_RS19755, sepS, MA_RS19760, MA_RS17950, MA_RS23575, thiL, pscS, pylB, pylC, MA_RS23180, MA_RS03340, MA_RS07655, MA_RS07645, MA_RS09480, MA_RS09485, MA_RS07650, pylS, MA_RS21735, MA_RS21745, MA_RS04475, MA_RS23765, MA_RS09525